AGORA2 Streptococcus mutans TCI 152: Galactose metabolism
Organism: Streptococcus mutans TCI 152
11 reactions and 17 genes.

1. 6-phospho-beta-galactosidase (6PGALSZ), EC 3.2.1.85
   H2O + Lactose 6-phosphate <=> 6-Phospho-D-galactose + D-glucose  (cytosol)

2. 6-phospho-beta-galactosidase (6PGALSZ2i), EC 3.2.1.85
   H2O + Lactose 6-phosphate <=> 6-Phospho-D-galactose + beta D-glucose  (cytosol)
   Genes: WP_019805134.1 or K7K_RS0106505
   MetaNetX MNXR59466

3. galactose-6-phosphate isomerase (GAL6PI), EC 5.3.1.26
   6-Phospho-D-galactose <=> D-Tagatose 6-phosphate  (cytosol)
   Genes: K7K_RS0106535 or K7K_RS0106530
   MetaNetX MNXR55526

4. 2-dehydro-3-deoxy-6-phosphogalactonate aldolase (DDPGALA), EC 4.1.2.21
   2-Dehydro-3-deoxy-D-galactonate 6-phosphate <=> Glyceraldehyde 3-phosphate + Pyruvate  (cytosol)
   Genes: K7K_RS0104235 or WP_002289554.1
   MetaNetX MNXR55208

5. Tagatose-bisphosphate aldolase (TGBPA), EC 4.1.2.40
   D-Tagatose 1,6-biphosphate <=> Dihydroxyacetone phosphate + Glyceraldehyde 3-phosphate  (cytosol)
   Genes: K7K_RS0106520 or K7K_RS0100475
   MetaNetX MNXR51075

6. Galactokinase (GALK), EC 2.7.1.6
   ATP + D-Galactose => ADP + D-galactopyranose 1-phosphate + H+  (cytosol)
   Genes: K7K_RS0103890 or WP_002272967.1
   MetaNetX MNXR32659

7. Galactose-1-Phosphate Uridylyltransferase (GALT), EC 2.7.7.10, 2.7.7.64
   D-galactopyranose 1-phosphate + H+ + UTP <=> Diphosphate + UDP-D-galactose(2-)  (cytosol)
   Genes: WP_002272966.1 or K7K_RS0103895
   Rhea 14212; KEGG R00502; MetaNetX MNXR100014

8. UDPglucose 4-Epimerase (UDPG4E), EC 5.1.3.2
   UDPglucose <=> UDP-D-galactose(2-)  (cytosol)
   Genes: K7K_RS0108995 or K7K_RS0103900
   KEGG R00291; MetaNetX MNXR105057

9. UDPglucose-Hexose-1-Phosphate Uridylyltransferase (UGLT), EC 2.7.7.12
   D-galactopyranose 1-phosphate + UDPglucose <=> D-Glucose 1-phosphate + UDP-D-galactose(2-)  (cytosol)
   KEGG R00955; MetaNetX MNXR105090

10. UTP-Glucose-1-Phosphate Uridylyltransferase (GALU), EC 2.7.7.9
   D-Glucose 1-phosphate + H+ + UTP <=> Diphosphate + UDPglucose  (cytosol)
   Genes: galU or K7K_RS0101320
   MetaNetX MNXR69105

11. 1,4-Lactone hydroxyacylhydrolase (LHAH)
   1,4-Lactone + H2O <=> 4-Hydroxyacid + H+  (cytosol)
   Genes: WP_002267295.1